Phenylalanine metabolism in Escherichia coli (strain K12 / DH10B)
Subsystem of Path2Models BMID000000141304, a genome-scale metabolic model of Escherichia coli (strain K12 / DH10B). It holds 30 reactions and 33 genes.
The model assigns no subsystems; reactions are grouped by the KEGG pathway of their KEGG reaction, so a group may be only a fragment of its pathway. Arrows are two-way because the pipeline did not curate directions.

- H2O + 2-Hydroxy-6-oxonona-2,4-diene-1,9-dioate <-> H(+) + succinate(2-) + 2-Hydroxy-2,4-pentadienoate in the intracellular. 2-Hydroxy-6-oxonona-2,4-diene-1,9-dioate succinylhydrolase (EC 3.7.1.-), encoded by ECDH10B_1361.
- H2O + 2-hydroxy-6-ketononatrienedioate <-> H(+) + fumarate(2-) + 2-Hydroxy-2,4-pentadienoate in the intracellular. R06789 (EC 3.7.1.-, 3.7.1.14), encoded by ECDH10B_1361.
- H(+) + 2-Hydroxy-6-oxonona-2,4-diene-1,9-dioate <-> dioxygen + 3-(2,3-dihydroxyphenyl)propanoate in the intracellular. R04376 (EC 1.13.11.16), encoded by ECDH10B_1360.
- H2O + NAD(+) + 3-(2,3-dihydroxyphenyl)propanoate <-> H(+) + NADH(2-) + 3-(3-hydroxyphenyl)propanoate + dioxygen in the intracellular. 3-(3-hydroxyphenyl)propanoate,NADH:oxygen oxidoreductase (2-hydroxylating) (EC 1.14.13.127), encoded by ECDH10B_1359.
- H(+) + NADH(2-) + 3-coumarate + dioxygen <-> 2,3-dihydroxy-trans-cinnamate + H2O + NAD(+) in the intracellular. (2E)-3-(3-hydroxyphenyl)prop-2-enoate,NADH:oxygen oxidoreductase (2-hydroxylating) (EC 1.14.13.127), encoded by ECDH10B_1359.
- H(+) + 2-hydroxy-6-ketononatrienedioate <-> 2,3-dihydroxy-trans-cinnamate + dioxygen in the intracellular. R06788 (EC 1.13.11.16), encoded by ECDH10B_1360.
- H(+) + NADH(2-) + 2,3-dihydroxy-trans-cinnamate <-> (2E)-3-(cis-5,6-dihydroxycyclohexa-1,3-dien-1-yl)prop-2-enoate + NAD(+) in the intracellular. (2E)-3-(cis-5,6-dihydroxycyclohexa-1,3-dien-1-yl)prop-2-enoate:NAD+ oxidoreductase (EC 1.3.1.87), encoded by ECDH10B_2708.
- H(+) + NADH(2-) + dioxygen + (2E)-3-phenylprop-2-enoate <-> (2E)-3-(cis-5,6-dihydroxycyclohexa-1,3-dien-1-yl)prop-2-enoate + NAD(+) in the intracellular. trans-cinnamate,NADH:oxygen oxidoreductase (2,3-hydroxylating) (EC 1.14.12.19), encoded by ECDH10B_2705 or ECDH10B_2706 or ECDH10B_2707 or ECDH10B_2709.
- H2O + phenylacetaldehyde + NAD(+) <-> 2 H(+) + NADH(2-) + phenylacetate in the intracellular. Phenylacetaldehyde:NAD+ oxidoreductase (EC 1.2.1.39, 1.2.1.5), encoded by ECDH10B_1510.
- H(+) + NADH(2-) + 3-(2,3-dihydroxyphenyl)propanoate <-> 3-(cis-5,6-dihydroxycyclohexa-1,3-dienyl)propanoate + NAD(+) in the intracellular. 3-(cis-5,6-dihydroxycyclohexa-1,3-dien-1-yl)propanoate:NAD+ oxidoreductase (EC 1.3.1.87), encoded by ECDH10B_2708.
- H(+) + NADH(2-) + 3-phenylpropionate + dioxygen <-> 3-(cis-5,6-dihydroxycyclohexa-1,3-dienyl)propanoate + NAD(+) in the intracellular. 3-phenylpropanoate,NADH:oxygen oxidoreductase (2,3-hydroxylating) (EC 1.14.12.19), encoded by ECDH10B_2705 or ECDH10B_2706 or ECDH10B_2707 or ECDH10B_2709.
- H(+) + NADH(2-) + 3-oxoadipyl-CoA(5-) <-> 3-hydroxyadipyl-CoA + NAD(+) in the intracellular. (S)-3-hydroxyacyl-CoA:NAD+ oxidoreductase (EC 1.1.1.157, 1.1.1.35), encoded by ECDH10B_1520 or ECDH10B_2504 or ECDH10B_4035.
- H2O + 2,3-didehydroadipoyl-CoA <-> 3-hydroxyadipyl-CoA in the intracellular. (3S)-3-hydroxyacyl-CoA hydro-lyase (EC 4.2.1.17), encoded by ECDH10B_1518 or ECDH10B_2504 or ECDH10B_4035.
- H(+) + NADH(2-) + acetyl-CoA(4-) <-> CoA + acetaldehyde + NAD(+) in the intracellular. acetaldehyde:NAD+ oxidoreductase (CoA-acetylating) (EC 1.2.1.10), encoded by ECDH10B_1302 or ECDH10B_2620.
- H2O + NAD(+) + L-phenylalanine <-> H(+) + NADH(2-) + NH4(+) + keto-phenylpyruvate in the intracellular. L-phenylalanine:NAD+ oxidoreductase (deaminating) (EC 1.4.1.20, 1.4.1.9), encoded by ECDH10B_0998 or ECDH10B_2169 or ECDH10B_4243.
- H2O + dioxygen + phenylethylamine <-> NH4(+) + hydrogen peroxide + phenylacetaldehyde in the intracellular. Phenethylamine:oxygen oxidoreductase (deaminating) (EC 1.4.3.21, 1.4.3.22, 1.4.3.4, 1.4.3.6), encoded by ECDH10B_1511.
- H2O + D-phenylalanine zwitterion + an oxidized electron acceptor <-> NH4(+) + keto-phenylpyruvate + AH2 in the intracellular. D-phenylalanine:acceptor oxidoreductase (deaminating) (EC 1.4.99.1), encoded by ECDH10B_1242.
- H2O + dioxygen + L-phenylalanine <-> NH4(+) + keto-phenylpyruvate + hydrogen peroxide in the intracellular. L-Phenylalanine:oxygen oxidoreductase (deaminating) (EC 1.4.3.2), encoded by ECDH10B_0998 or ECDH10B_2169 or ECDH10B_4243.
- 2-oxoglutarate + L-phenylalanine <-> keto-phenylpyruvate + L-glutamate in the intracellular. L-Phenylalanine:2-oxoglutarate aminotransferase (EC 2.6.1.1, 2.6.1.24, 2.6.1.42, 2.6.1.5, 2.6.1.57, 2.6.1.58, 2.6.1.60, 2.6.1.7, 2.6.1.9), encoded by ECDH10B_4243 or ECDH10B_2169 or ECDH10B_0998.
- pyruvate + L-phenylalanine <-> keto-phenylpyruvate + L-alanine zwitterion in the intracellular. L-phenylalanine:pyruvate aminotransferase (EC 2.6.1.58), encoded by ECDH10B_0998 or ECDH10B_2169 or ECDH10B_4243.
- H2O + phenylacetaldehyde + NADP(+) <-> H(+) + H(+) + phenylacetate + NADPH in the intracellular. Aldehyde:NADP+ oxidoreductase (EC 1.2.1.39, 1.2.1.5), encoded by ECDH10B_1510.
- diphosphate(3-) + AMP + phenylacetyl-CoA(4-) <-> CoA + ATP + phenylacetate in the intracellular. Phenylacetate:CoA ligase (EC 6.2.1.-, 6.2.1.30), encoded by ECDH10B_1523.
- H2O + phenylacetyl-CoA(4-) <-> H(+) + CoA + phenylacetate in the intracellular. R09840 (EC 3.1.2.-), encoded by ECDH10B_1521.
- dioxygen + L-phenylalanine <-> CO(2) + 2-phenylacetamide in the intracellular. L-Phenylalanine:oxygen 2-oxidoreductase (decarboxylating) (EC 1.11.1.21, 1.11.1.7), encoded by ECDH10B_4131.
- H2O + 2-(1,2-epoxy-1,2-dihydrophenyl)acetyl-CoA + NADP(+) <-> H(+) + dioxygen + phenylacetyl-CoA(4-) + NADPH in the intracellular. phenylacetyl-CoA:oxygen oxidoreductase (1,2-epoxidizing) (EC 1.14.13.149), encoded by ECDH10B_1513 or ECDH10B_1514 or ECDH10B_1515 or ECDH10B_1516 or ECDH10B_1517.
- oxepin-CoA <-> 2-(1,2-epoxy-1,2-dihydrophenyl)acetyl-CoA in the intracellular. 2-(1,2-epoxy-1,2-dihydrophenyl)acetyl-CoA isomerase (EC 5.3.3.18), encoded by ECDH10B_1519.
- H2O + oxepin-CoA <-> 3-oxo-5,6-dehydrosuberyl-CoA semialdehyde in the intracellular. 2-oxepin-2(3H)-ylideneacetyl-CoA hydrolyase (EC 3.7.1.16), encoded by ECDH10B_1512.
- H2O + 3-oxo-5,6-dehydrosuberyl-CoA semialdehyde + NADP(+) <-> 2 H(+) + 3-oxo-5,6-dehydrosuberyl-CoA + NADPH in the intracellular. 3-oxo-5,6-dehydrosuberyl-CoA semialdehyde:NADP+ oxidoreductase (EC 1.17.1.7), encoded by ECDH10B_1512.
- CoA + 3-oxo-5,6-dehydrosuberyl-CoA <-> acetyl-CoA(4-) + 2,3-didehydroadipoyl-CoA in the intracellular. R09839, encoded by ECDH10B_1519 or ECDH10B_1522.
- CoA + 3-oxoadipyl-CoA(5-) <-> acetyl-CoA(4-) + succinyl-CoA(5-) in the intracellular. Succinyl-CoA:acetyl-CoA C-acyltransferase (EC 2.3.1.-, 2.3.1.16, 2.3.1.174), encoded by ECDH10B_1522 or ECDH10B_2505 or ECDH10B_4034.